Secondary transporters in an organism or community that the file does not name
Subsystem of SRR9206458.asm1 (Gibbons-Lab/2021_microbiome_course_data), a genome-scale metabolic model of an organism or community that the file does not name. It holds 3 reactions and 3 genes.
The model file names no subsystems; reactions are grouped by the subsystem or pathway that their identifiers have in BiGG, VMH, KEGG or MetaCyc, so a group may be only a fragment of its pathway.

- Calcium [cytosol] + Sodium [extracellular space] ⇌ Calcium [extracellular space] + Sodium [cytosol]. CAt6, encoded by k141_25_25.
- Beta D-Galactose [extracellular space] + H+ [extracellular space] → Beta D-Galactose [cytosol] + H+ [cytosol]. GALt2_3, no gene assigned.
- H+ [extracellular space] + Sodium [extracellular space] → H+ [cytosol] + Sodium [cytosol]. NAt6, encoded by k141_34_26 or k141_45_14.

Genes: k141_25_25, k141_34_26, k141_45_14